One subsystem of 592026.3 (emmamglass/ProbioticsAndWomensHealth), a genome-scale metabolic model of Catonella morbi ATCC 51271: 25 reactions and 32 genes.
The model file names no subsystems; reactions are grouped by the subsystem or pathway that their identifiers have in BiGG, VMH, KEGG or MetaCyc, so a group may be only a fragment of its pathway.
The model names genes by KEGG entries, such as adc:FOC79_01985. These are probably homologs, not this organism's own genes.

reaction | equation | compartment | EC | gene rule | PMID
Stachyose Fructohydrolase | Stachyose + H2O <-> Manninotriose + D-Fructose | cytosol | 3.2.1.26 | adc:FOC79_01985 or adc:FOC79_03245 | -
Sucrose Alpha-Glucohydrolase | H2O + Sucrose <-> D-Fructose + ALPHA-D-GLUCOSE | cytosol | 3.2.1.10, 3.2.1.20, 3.2.1.26 | adc:FOC79_01985 or adc:FOC79_03245 or hor:Hore_19090 | -
Raffinose Fructohydrolase | Melitose + H2O <-> Melibiose + D-Fructose | cytosol | 3.2.1.26 | adc:FOC79_01985 or adc:FOC79_03245 | -
Melibiose Galactohydrolase | H2O + Melibiose <-> alpha-D-Galactose + ALPHA-D-GLUCOSE | cytosol | 3.2.1.22 | adc:FOC79_02425 or adc:FOC79_01690 or cum:NI26_01005 | -
R06070 | H2O + Melitose <-> Sucrose + alpha-D-Galactose | cytosol | 3.2.1.-, 3.2.1.22 | adc:FOC79_02425 or adc:FOC79_01690 or cum:NI26_01005 | -
R03634 | H2O + Stachyose <-> Melitose + alpha-D-Galactose | cytosol | 3.2.1.22 | adc:FOC79_02425 or adc:FOC79_01690 or cum:NI26_01005 | -
Lactose galactohydrolase | H2O + beta-Lactose <-> beta D-Galactose + ALPHA-D-GLUCOSE | cytosol | 3.2.1.108 | adc:FOC79_05760 or alus:STSP2_02529 or adc:FOC79_02205 or pgb:H744_1c0113 | -
Manninotriose Galactohydrolase | H2O + Manninotriose <-> Galactose + Melibiose | cytosol | 3.2.1.22 | adc:FOC79_02425 or adc:FOC79_01690 or cum:NI26_01005 | -
Galactosylglycerol Galactohydrolase | Galactosylglycerol + H2O <-> Glycerol + Galactose | cytosol | 3.2.1.22 | adc:FOC79_02425 or adc:FOC79_01690 or cum:NI26_01005 | -
Melibiitol Galactohydrolase | Melibiitol + H2O <-> Sorbitol + Galactose | cytosol | 3.2.1.22 | adc:FOC79_02425 or adc:FOC79_01690 or cum:NI26_01005 | -
Epimelibiose Galactohydrolase | Epimelibiose + H2O <-> D-Mannose + Galactose | cytosol | 3.2.1.22 | adc:FOC79_02425 or adc:FOC79_01690 or cum:NI26_01005 | -
3-O-Alpha-D-Galactosyl-1D-Myo-Inositol Galactohydrolase | Galactinol + H2O <-> L-Inositol + Galactose | cytosol | 3.2.1.22 | adc:FOC79_02425 or adc:FOC79_01690 or cum:NI26_01005 | -
ATP:D-galactose 1-phosphotransferase | ATP + Galactose <-> ADP + H+ + D-Galactose 1-phosphate | cytosol | 2.7.1.6 | adc:FOC79_02280 | -
UDPglucose:alpha-D-galactose-1-phosphate uridylyltransferase | UDP-glucose + D-Galactose 1-phosphate <-> UDP-galactose + Glucose-1-phosphate | cytosol | 2.7.7.12 | adc:FOC79_02285 | -
4-epimerase | UDP-glucose <-> UDP-galactose | cytosol | 5.1.3.2 | adc:FOC79_01005 | -
UDP-D-galactopyranose furanomutase | UDP-galactose <-> UDP-D-galacto-1,4-furanose | cytosol | 5.4.99.9 | adc:FOC79_05135 | -
Protein-N(pai)-phosphohistidine:sugar N(pai)-phosphotransferase | beta-Lactose + Protein N-pros-phosphohistidine <-> Lactose-6-phosphate + Protein histidine | cytosol | 2.7.1.69 | cac:CA_C2964 or schr:DWB92_03160 or cac:CA_C2965 or mpx:MPD5_1714 or ssb:SSUBM407_0886 or lfm:LF20184_07460 or schr:DWB92_03165 | -
Protein-N(pai)-phosphohistidine:N-Acetyl-D-galactosamine N(pai)-phosphotransferase | N-Acetyl-beta-D-galactosamine + Protein N-pros-phosphohistidine <-> N-Acetyl-D-galactosamine 6-phosphate + Protein histidine | cytosol | 2.7.1.69 | adc:FOC79_09100 or adc:FOC79_06195 | -
Protein-N(pai)-phosphohistidine:sugar N(pai)-phosphotransferase | Dulcose + Protein N-pros-phosphohistidine <-> Galactitol 1-phosphate + Protein histidine | cytosol | 2.7.1.69 | adc:FOC79_02330 or adc:FOC79_02245 or adc:FOC79_02250 or adc:FOC79_02240 or adc:FOC79_02325 or adc:FOC79_02335 | -
Protein-N(Pai)-Phosphohistidine:D-Galactosamine N(Pai)-Phosphotransferase | D-Chondrosamine + Protein N-pros-phosphohistidine <-> D-Galactosamine 6-phosphate + Protein histidine | cytosol | 2.7.1.69 | adc:FOC79_06195 | -
CTP:D-Tagatose 6-phosphate 1-phosphotransferase | D-Tagatose 6-phosphate + CTP <-> CDP + H+ + D-Tagatose 1,6-biphosphate | cytosol | 2.7.1.11 | adc:FOC79_08210 | -
D-Tagatose 1,6-Bisphosphate D-Glyceraldehyde-3-Phosphate-Lyase (Glycerone-Phosphate-Forming) | D-Tagatose 1,6-biphosphate <-> Glycerone-phosphate + Glyceraldehyde3-phosphate | cytosol | 4.1.2.40 | adc:FOC79_04810 or sus:Acid_1436 | -
ITP:D-Tagatose 6-phosphate 1-phosphotransferase | ITP + D-Tagatose 6-phosphate <-> IDP + H+ + D-Tagatose 1,6-biphosphate | cytosol | 2.7.1.11 | adc:FOC79_08210 | -
UTP:D-Tagatose 6-phosphate 1-phosphotransferase | UTP + D-Tagatose 6-phosphate <-> UDP + H+ + D-Tagatose 1,6-biphosphate | cytosol | 2.7.1.11 | adc:FOC79_08210 | -
ATP:D-tagatose-6-phosphate 1-phosphotransferase | ATP + D-Tagatose 6-phosphate <-> ADP + H+ + D-Tagatose 1,6-biphosphate | cytosol | 2.7.1.11, 2.7.1.144, 2.7.1.56 | adc:FOC79_08210 | -

Genes: adc:FOC79_04810, sus:Acid_1436, adc:FOC79_01985, adc:FOC79_03245, hor:Hore_19090, cac:CA_C2964, schr:DWB92_03160, cac:CA_C2965, mpx:MPD5_1714, ssb:SSUBM407_0886, lfm:LF20184_07460, schr:DWB92_03165, adc:FOC79_09100, adc:FOC79_06195, adc:FOC79_02330, adc:FOC79_02245, adc:FOC79_02250, adc:FOC79_02240, adc:FOC79_02325, adc:FOC79_02335, adc:FOC79_02285, adc:FOC79_05760, alus:STSP2_02529, adc:FOC79_02205, pgb:H744_1c0113, adc:FOC79_02425, adc:FOC79_01690, cum:NI26_01005, adc:FOC79_08210, adc:FOC79_01005, adc:FOC79_02280, adc:FOC79_05135

Subsystem: Galactose metabolism